Fructose and mannose metabolism - Agathobacter rectalis DSM 17629
KEGG pathway ert00051
Organism: Agathobacter rectalis DSM 17629 (Prokaryotes > Bacteria > Clostridia > Agathobacter)
The steps and any description are KEGG's general ones. This genome's genes are matched to them by orthology.
Class: Metabolism > Carbohydrate metabolism

Reactions
* D-Fructose => D-Fructose 6-phosphate. ATP + D-Fructose <=> ADP + D-Fructose 6-phosphate (R00760, EC 2.7.1.4). Catalysed by fructokinase: EUR_10400, EUR_31600.
* D-Fructose 6-phosphate => D-Fructose 1,6-bisphosphate. ATP + D-Fructose 6-phosphate <=> ADP + D-Fructose 1,6-bisphosphate (R00756, EC 2.7.1.11). Catalysed by 6-phosphofructokinase 1: EUR_20890; ATP-dependent phosphofructokinase / diphosphate-dependent phosphofructokinase: EUR_28010, EUR_32140.
* D-Fructose 1,6-bisphosphate => D-Fructose 6-phosphate. D-Fructose 1,6-bisphosphate + H2O <=> D-Fructose 6-phosphate + Orthophosphate (R00762, EC 3.1.3.11). Catalysed by fructose-1,6-bisphosphatase III: EUR_10000, EUR_19720.
* D-Fructose 6-phosphate <=> D-Fructose 1,6-bisphosphate. Diphosphate + D-Fructose 6-phosphate <=> Orthophosphate + D-Fructose 1,6-bisphosphate (R00764, EC 2.7.1.90). Catalysed by ATP-dependent phosphofructokinase / diphosphate-dependent phosphofructokinase: EUR_28010, EUR_32140.
* D-Fructose 1,6-bisphosphate <=> D-Glyceraldehyde 3-phosphate. D-Fructose 1,6-bisphosphate <=> Glycerone phosphate + D-Glyceraldehyde 3-phosphate (R01068, EC 4.1.2.13). Catalysed by fructose-bisphosphate aldolase, class II: EUR_03210.
* D-Glyceraldehyde 3-phosphate <=> Glycerone phosphate (R01015, EC 5.3.1.1). Catalysed by triosephosphate isomerase (TIM): EUR_09380.
* D-Fructose 1-phosphate <=> Glycerone phosphate + D-Glyceraldehyde (R02568, EC 4.1.2.13). Catalysed by fructose-bisphosphate aldolase, class II: EUR_03210.
* D-Fructose 1-phosphate => D-Fructose 1,6-bisphosphate. ATP + D-Fructose 1-phosphate <=> ADP + D-Fructose 1,6-bisphosphate (R13203, EC 2.7.1.56). Catalysed by 1-phosphofructokinase: EUR_28560.
* D-Fructose => D-Fructose 1-phosphate. Protein N(pi)-phospho-L-histidine + D-Fructose <=> Protein histidine + D-Fructose 1-phosphate (R03232, EC 2.7.1.202). Catalysed by fructose PTS system EIIBC or EIIC component: EUR_28570.
* D-Sorbitol <=> D-Fructose. D-Sorbitol + NAD+ <=> D-Fructose + NADH + H+ (R00875, EC 1.1.1.14). Catalysed by L-iditol 2-dehydrogenase: EUR_10430.
* D-Allose 6-phosphate <=> D-Allulose 6-phosphate (R09030, EC 5.3.1.6). Catalysed by ribose 5-phosphate isomerase B: EUR_10230.
